One subsystem of Path2Models BMID000000140740, a genome-scale metabolic model of Burkholderia mallei (strain NCTC 10229): 105 reactions and 135 genes.
The model assigns no subsystems; reactions are grouped by the KEGG pathway of their KEGG reaction, so a group may be only a fragment of its pathway. Arrows are two-way because the pipeline did not curate directions.

reaction | equation | compartment | EC | gene rule | PMID
ATP:pyruvate 2-O-phosphotransferase | pyruvate + ATP <=> H(+) + ADP + phosphoenolpyruvate | intracellular | 2.7.1.40 | BMA10229_A2427 or BMA10229_A0059 or BMA10229_A3277 or MetaCyc_GJI8_2427_MONOMER | -
GTP:pyruvate 2-O-phosphotransferase | H(+) + pyruvate + GTP <=> H(+) + GDP(2-) + phosphoenolpyruvate | intracellular | 2.7.1.40 | BMA10229_A2427 or BMA10229_A0059 | -
2'-Deoxyguanosine 5'-diphosphate:oxidized-thioredoxin 2'-oxidoreductase | thioredoxin + GDP(2-) <=> thioredoxin disulfide + H2O + dGDP | intracellular | 1.17.4.1 | BMA10229_1337 or BMA10229_A1289 or BMA10229_A1290 | -
ATP:dGMP phosphotransferase | dGDP + ADP <=> ATP + dGMP(2-) | intracellular | 2.7.4.12, 2.7.4.8 | BMA10229_A2648 | -
2'-Deoxyguanosine 5'-monophosphate phosphohydrolase | H2O + dGMP(2-) <=> 2'-deoxyguanosine + phosphate | intracellular | 3.1.3.2, 3.1.3.31, 3.1.3.5, 3.1.3.6, 3.6.1.11 | BMA10229_A0050 | -
dGTP triphosphohydrolase | H2O + dGTP(3-) <=> H(+) + triphosphate(4-) + 2'-deoxyguanosine | intracellular | 3.1.5.1 | BMA10229_A1759 | -
ATP:deoxyguanosine 5'-phosphotransferase | H(+) + dGMP(2-) + ADP <=> ATP + 2'-deoxyguanosine | intracellular | 2.7.1.113, 2.7.1.74 | BMA10229_A0050 | -
Deoxyguanosine:orthophosphate ribosyltransferase | guanine + 2-deoxy-alpha-D-ribose 1-phosphate(2-) <=> 2'-deoxyguanosine + phosphate | intracellular | 2.4.2.1, 2.4.2.4 | - | -
2'-Deoxyguanosine 5'-triphosphate diphosphohydrolase | H2O + dGTP(3-) <=> H(+) + diphosphate(3-) + dGMP(2-) | intracellular | 3.5.4.25, 3.6.1.-, 3.6.1.19, 3.6.1.23, 3.6.1.55, 3.6.1.56 | BMA10229_A2645 | -
5-phosphoribosylamine:diphosphate phospho-alpha-D-ribosyltransferase (glutamate-amidating) | H2O + L-glutamine zwitterion + 5-phosphoribosyl diphosphate <=> diphosphate(3-) + 5-phosphonato-D-ribosylaminium(1-) + L-glutamate | intracellular | 2.4.2.14 | BMA10229_1865 or MetaCyc_GJI8_5272_MONOMER | -
Xanthosine-5'-phosphate:L-glutamine amido-ligase (AMP-forming) | H2O + 5'-xanthylate(2-) + ATP + L-glutamine zwitterion <=> 2 H(+) + diphosphate(3-) + GMP(3-) + AMP + L-glutamate | intracellular | 6.3.4.1, 6.3.5.2 | BMA10229_A1623 or BMA10229_A3290 or MetaCyc_GJI8_973_MONOMER or MetaCyc_GJI8_1082_MONOMER or MetaCyc_GJI8_2929_MONOMER or MetaCyc_GJI8_1623_MONOMER or MetaCyc_GJI8_3289_MONOMER | -
5'-Phosphoribosylformylglycinamide:L-glutamine amido-ligase (ADP-forming) | H2O + ATP + L-glutamine zwitterion + N(2)-formyl-N(1)-(5-phospho-D-ribosyl)glycinamide(2-) <=> H(+) + 2-(Formamido)-N1-(5-prime-phosphoribosyl)acetamidine + ADP + L-glutamate + phosphate | intracellular | 6.3.5.3 | BMA10229_A3368 or MetaCyc_GJI8_3366_MONOMER | -
2-(Formamido)-N1-(5-phosphoribosyl)acetamidine cyclo-ligase (ADP-forming) | H(+) + ATP + 2-(Formamido)-N1-(5-prime-phosphoribosyl)acetamidine <=> H(+) + 5-amino-1-(5-phosphonato-D-ribosyl)imidazol-3-ium + ADP + phosphate | intracellular | 6.3.3.1 | BMA10229_A1088 or MetaCyc_GJI8_1088_MONOMER | -
5-amino-1-(5-phospho-D-ribosyl)imidazole:carbon-dioxide ligase (ADP-forming) | 2 H(+) + 5-carboxylatoamino-1-(5-O-phosphonato-D-ribosyl)imidazole(3-) + ADP + phosphate <=> ATP + 5-amino-1-(5-phosphonato-D-ribosyl)imidazol-3-ium + bicarbonate | intracellular | 6.3.4.18 | BMA10229_A2431 or MetaCyc_GJI8_2431_MONOMER | -
1-(5-phospho-D-ribosyl)-5-amino-4-imidazolecarboxylate carboxy-lyase | 2 H(+) + 5-amino-1-(5-phosphonato-D-ribosyl)imidazole-4-carboxylate <=> CO(2) + 5-amino-1-(5-phosphonato-D-ribosyl)imidazol-3-ium | intracellular | 4.1.1.21 | MetaCyc_GJI8_2430_MONOMER or MetaCyc_GJI8_2431_MONOMER | -
Urea amidohydrolase | 2 H(+) + urea + H2O <=> CO(2) + 2 NH4(+) | intracellular | 3.5.1.5 | BMA10229_A2557 or BMA10229_A2558 or BMA10229_A2559 or MetaCyc_GJI8_2557_MONOMER or MetaCyc_GJI8_2558_MONOMER or MetaCyc_GJI8_2559_MONOMER | -
(S)-ureidoglycolate amidohydrolase (decarboxylating) | 2 H(+) + H2O + (-)-ureidoglycolate <=> CO(2) + 2 NH4(+) + glyoxylate | intracellular | 3.5.3.19 | BMA10229_A1235 or BMA10229_A1236 or BMA10229_A3306 or MetaCyc_GJI8_1235_MONOMER or MetaCyc_GJI8_1236_MONOMER or MetaCyc_GJI8_3305_MONOMER | -
ATP:carbamate phosphotransferase | 2 H(+) + carbamoyl phosphate(2-) + ADP <=> CO(2) + NH4(+) + ATP | intracellular | 2.7.2.2 | BMA10229_A0246 or MetaCyc_GJI8_246_MONOMER | -
2-oxo-4-hydroxy-4-carboxy-5-ureidoimidazoline decarboxylase | H(+) + 5-hydroxy-2-oxo-4-ureido-2,5-dihydro-1H-imidazole-5-carboxylate <=> CO(2) + Allantoin | intracellular | 4.1.1.-, 4.1.1.n1 | BMA10229_A3304 | -
(S)(+)-Allantoin racemase | Allantoin <=> Allantoin | intracellular | 5.1.99.3 | BMA10229_A3302 | -
Allantoin amidohydrolase | H2O + Allantoin <=> H(+) + allantoate | intracellular | 3.5.2.5 | MetaCyc_GJI8_2750_MONOMER | -
Allantoate amidinohydrolase | H2O + allantoate <=> urea + (-)-ureidoglycolate | intracellular | 3.5.3.4 | BMA10229_A1237 or BMA10229_A3305 or MetaCyc_GJI8_1237_MONOMER or MetaCyc_GJI8_3304_MONOMER | -
(S)-ureidoglycolate urea-lyase (glyoxylate-forming) | urea + glyoxylate <=> (-)-ureidoglycolate | intracellular | 4.3.2.3 | BMA10229_1749 | -
Ureidoglycine aminohydrolase | H2O + (S)-2-ureidoglycine <=> NH4(+) + (-)-ureidoglycolate | intracellular | 3.5.3.-, 3.5.3.9 | - | -
Deoxyadenosine aminohydrolase | H(+) + H2O + 2'-deoxyadenosine <=> NH4(+) + 2'-deoxyinosine | intracellular | 3.5.4.17, 3.5.4.4 | BMA10229_A0979 or MetaCyc_GJI8_979_MONOMER | -
Deoxyinosine:orthophosphate ribosyltransferase | hypoxanthine + 2-deoxy-alpha-D-ribose 1-phosphate(2-) <=> phosphate + 2'-deoxyinosine | intracellular | 2.4.2.1, 2.4.2.4 | - | -
Adenosine aminohydrolase | H(+) + H2O + adenosine <=> NH4(+) + inosine | intracellular | 3.5.4.4 | BMA10229_A0979 or MetaCyc_GJI8_979_MONOMER | -
Inosine 5'-monophosphate phosphohydrolase | inosine + phosphate <=> IMP(2-) + H2O | intracellular | 3.1.3.1, 3.1.3.31, 3.1.3.5 | BMA10229_A0050 | -
IMP:L-aspartate ligase (GDP-forming) | H(+) + IMP(2-) + L-aspartate(1-) + GTP <=> 2 H(+) + GDP(2-) + N(6)-(1,2-dicarboxylatoethyl)-AMP(4-) + phosphate | intracellular | 6.3.4.4 | BMA10229_A0073 or MetaCyc_GJI8_73_MONOMER | -
N6-(1,2-dicarboxyethyl)AMP AMP-lyase (fumarate-forming) | AMP + fumarate(2-) <=> N(6)-(1,2-dicarboxylatoethyl)-AMP(4-) | intracellular | 4.3.2.2 | BMA10229_A1216 or MetaCyc_GJI8_1216_MONOMER | -
ATP:GMP phosphotransferase | H(+) + GMP(3-) + ATP <=> GDP(2-) + ADP | intracellular | 2.7.4.8 | BMA10229_A2648 or MetaCyc_GJI8_2648_MONOMER | -
guanosine-3',5'-bis(diphosphate) 3'-diphosphohydrolase | H(+) + guanosine 3',5'-bis(diphosphate) + H2O <=> diphosphate(3-) + GDP(2-) | intracellular | 3.1.7.2 | BMA10229_A2650 or MetaCyc_GJI8_2650_MONOMER | -
polyribonucleotide:phosphate guanylyltransferase | A 3'-phosphopolynucleotide + phosphate <=> GDP(2-) + A 3'-phosphopolynucleotide | intracellular | 2.7.7.8 | BMA10229_A0742 | -
polyribonucleotide:phosphate adenylyltransferase | A 3'-phosphopolynucleotide + phosphate <=> A 3'-phosphopolynucleotide + ADP | intracellular | 2.7.7.8 | BMA10229_A0742 | -
ATP:polynucleotide adenylyltransferase | ATP + A 3'-phosphopolynucleotide <=> diphosphate(3-) + A 3'-phosphopolynucleotide | intracellular | 2.7.7.19, 2.7.7.48, 2.7.7.6 | BMA10229_A1914 or BMA10229_A1915 or BMA10229_A1950 or BMA10229_A2649 | -
GTP:RNA guanylyltransferase (DNA-directed) | A 3'-phosphopolynucleotide + GTP <=> diphosphate(3-) + A 3'-phosphopolynucleotide | intracellular | 2.7.7.48, 2.7.7.6 | BMA10229_A1914 or BMA10229_A1915 or BMA10229_A1950 or BMA10229_A2649 | -
ATP diphosphate-lyase (cyclizing; 3',5'-cyclic-AMP-forming) | ATP <=> diphosphate(3-) + 3',5'-cyclic AMP(1-) | intracellular | 4.6.1.1 | BMA10229_A2388 or MetaCyc_GJI8_4352_MONOMER or MetaCyc_GJI8_1614_MONOMER | -
adenosine 3',5'-phosphate 5'-nucleotidohydrolase | H2O + 3',5'-cyclic AMP(1-) <=> H(+) + AMP | intracellular | 3.1.4.17, 3.1.4.53 | BMA10229_A1577 | -
Deoxyadenosine 5'-triphosphate:DNA deoxynucleotidyltransferase (DNA-directed) | diphosphate(3-) + DNA <=> dATP + DNA | intracellular | 2.7.7.7 | BMA10229_1696 or BMA10229_A0045 or BMA10229_A0597 or BMA10229_A0824 or BMA10229_A1007 or BMA10229_A1227 or BMA10229_A2236 or BMA10229_A2948 or BMA10229_A3389 | -
2'-Deoxyadenosine 5'-triphosphate:oxydized-thioredoxin 2'-oxidoreductase | thioredoxin + ATP <=> thioredoxin disulfide + H2O + dATP | intracellular | 1.17.4.2 | BMA10229_A2904 | -
ATP:dADP phosphotransferase | ATP + dADP <=> dATP + ADP | intracellular | 2.7.4.6 | BMA10229_A0059 or BMA10229_A2427 or MetaCyc_GJI8_59_MONOMER | -
dATP:pyruvate 2-O-phosphotransferase | pyruvate + dATP <=> H(+) + dADP + phosphoenolpyruvate | intracellular | 2.7.1.40 | BMA10229_A2427 or BMA10229_A0059 | -
2'-Deoxyadenosine 5'-diphosphate:oxidized-thioredoxin 2'-oxidoreductase | thioredoxin + ADP <=> thioredoxin disulfide + H2O + dADP | intracellular | 1.17.4.1 | BMA10229_1337 or BMA10229_A1289 or BMA10229_A1290 or MetaCyc_GJI8_1289_MONOMER or MetaCyc_GJI8_1290_MONOMER | -
ATP:dAMP phosphotransferase | dADP + ADP <=> ATP + dAMP | intracellular | 2.7.4.11, 2.7.4.3 | BMA10229_A1049 | -
2'-Deoxyadenosine 5'-monophosphate phosphohydrolase | H2O + dAMP <=> 2'-deoxyadenosine + phosphate | intracellular | 3.1.3.5 | BMA10229_A0050 | -
ATP:deoxyadenosine 5'-phosphotransferase | H(+) + dAMP + ADP <=> ATP + 2'-deoxyadenosine | intracellular | 2.7.1.74, 2.7.1.76 | BMA10229_A0050 | -
Deoxyadenosine:orthophosphate ribosyltransferase | adenine + 2-deoxy-alpha-D-ribose 1-phosphate(2-) <=> 2'-deoxyadenosine + phosphate | intracellular | 2.4.2.1, 2.4.2.4 | - | -
2'-Deoxyguanosine 5'-triphosphate:oxydized-thioredoxin 2'-oxidoreductase | thioredoxin + GTP <=> thioredoxin disulfide + H2O + dGTP(3-) | intracellular | 1.17.4.2 | BMA10229_A2904 | -
ATP:dGDP phosphotransferase | H(+) + ATP + dGDP <=> dGTP(3-) + ADP | intracellular | 2.7.4.6 | BMA10229_A0059 or BMA10229_A2427 or MetaCyc_GJI8_59_MONOMER | -
Deoxyguanosine 5'-triphosphate:DNA deoxynucleotidyltransferase (DNA-directed) | diphosphate(3-) + DNA <=> dGTP(3-) + DNA | intracellular | 2.7.7.7 | BMA10229_1696 or BMA10229_A0045 or BMA10229_A0597 or BMA10229_A0824 or BMA10229_A1007 or BMA10229_A1227 or BMA10229_A2236 or BMA10229_A2948 or BMA10229_A3389 | -
dGTP:pyruvate 2-O-phosphotransferase | pyruvate + dGTP(3-) <=> H(+) + dGDP + phosphoenolpyruvate | intracellular | 2.7.1.40 | BMA10229_A2427 or BMA10229_A0059 | -
AMP:diphosphate phospho-D-ribosyltransferase | adenine + 5-phosphoribosyl diphosphate <=> diphosphate(3-) + AMP | intracellular | 2.4.2.7, 2.4.2.8 | BMA10229_A1521 or MetaCyc_GJI8_1521_MONOMER | -
Xanthosine-5'-phosphate:ammonia ligase (AMP-forming) | 2 H(+) + diphosphate(3-) + GMP(3-) + AMP <=> NH4(+) + 5'-xanthylate(2-) + ATP | intracellular | 6.3.4.1, 6.3.5.2 | BMA10229_A1623 or BMA10229_A3290 or MetaCyc_GJI8_3289_MONOMER | -
Guanine aminohydrolase | H(+) + H2O + guanine <=> NH4(+) + 9H-xanthine | intracellular | 3.5.4.3 | BMA10229_A0981 or MetaCyc_GJI8_981_MONOMER | -
allantoate amidinohydrolase (decarboxylating) | 2 H(+) + H2O + allantoate <=> CO(2) + NH4(+) + (S)-2-ureidoglycine | intracellular | 3.5.3.9 | MetaCyc_GJI8_3735_MONOMER or MetaCyc_GJI8_2536_MONOMER | -
XMP:pyrophosphate phosphoribosyltransferase | 9H-xanthine + 5-phosphoribosyl diphosphate <=> diphosphate(3-) + 5'-xanthylate(2-) | intracellular | 2.4.2.22, 2.4.2.8 | BMA10229_A1296 | -
IMP:diphosphate phospho-D-ribosyltransferase | hypoxanthine + 5-phosphoribosyl diphosphate <=> diphosphate(3-) + IMP(2-) | intracellular | 2.4.2.8 | BMA10229_A1296 or MetaCyc_GJI8_1296_MONOMER | -
IMP:NAD+ oxidoreductase | H(+) + NADH(2-) + 5'-xanthylate(2-) <=> IMP(2-) + H2O + NAD(+) | intracellular | 1.1.1.205 | BMA10229_0612 or BMA10229_A3287 or MetaCyc_GJI8_3286_MONOMER | -
Inosine 5'-triphosphate pyrophosphohydrolase | H2O + ITP(3-) <=> H(+) + diphosphate(3-) + IMP(2-) | intracellular | 3.6.1.-, 3.6.1.19, 3.6.1.8 | BMA10229_A2645 | -
IMP 1,2-hydrolase (decyclizing) | IMP(2-) + H2O <=> 5-formamido-1-(5-phospho-D-ribosyl)imidazole-4-carboxamide(2-) | intracellular | 2.1.2.3, 3.5.4.10 | BMA10229_A1131 or MetaCyc_GJI8_1131_MONOMER | -
10-Formyltetrahydrofolate:5'-phosphoribosyl-5-amino-4-imidazolecarboxamide formyltransferase | 10-formyltetrahydrofolate(2-) + 5-amino-1-(5-phospho-D-ribosyl)imidazole-4-carboxamide(2-) <=> 5-formamido-1-(5-phospho-D-ribosyl)imidazole-4-carboxamide(2-) + (6S)-5,6,7,8-tetrahydrofolate | intracellular | 2.1.2.3 | BMA10229_A1131 or BMA10229_A0832 or BMA10229_A1031 or MetaCyc_GJI8_1131_MONOMER | -
5-formaminoimidazole-4-carboxamide-1-beta-D-ribofuranosyl 5'-monophosphate synthetase | ATP + 5-amino-1-(5-phospho-D-ribosyl)imidazole-4-carboxamide(2-) + formate <=> 5-formamido-1-(5-phospho-D-ribosyl)imidazole-4-carboxamide(2-) + ADP + phosphate | intracellular | 6.3.4.- | BMA10229_A1131 | -
10-Formyltetrahydrofolate:5'-phosphoribosylglycinamide formyltransferase | H(+) + N(2)-formyl-N(1)-(5-phospho-D-ribosyl)glycinamide(2-) + (6S)-5,6,7,8-tetrahydrofolate <=> 10-formyltetrahydrofolate(2-) + N(1)-(5-phospho-D-ribosyl)glycinamide(1-) | intracellular | 2.1.2.2 | BMA10229_A0832 or BMA10229_A1031 or BMA10229_A1131 or MetaCyc_GJI8_1031_MONOMER | -
5-Phospho-D-ribosylamine:glycine ligase (ADP-forming) | H(+) + N(1)-(5-phospho-D-ribosyl)glycinamide(1-) + ADP + phosphate <=> glycine + ATP + 5-phosphonato-D-ribosylaminium(1-) | intracellular | 6.3.4.13 | BMA10229_A0793 or MetaCyc_GJI8_793_MONOMER | -
5'-Inosinate phosphoribohydrolase | hypoxanthine + D-ribose 5-phosphate <=> IMP(2-) + H2O | intracellular | 3.2.2.12 | BMA10229_A1296 | -
GMP:diphosphate 5-phospho-alpha-D-ribosyltransferase | guanine + 5-phosphoribosyl diphosphate <=> diphosphate(3-) + GMP(3-) | intracellular | 2.4.2.22, 2.4.2.7, 2.4.2.8 | BMA10229_A1296 or BMA10229_A1521 or MetaCyc_GJI8_1296_MONOMER | -
Guanosine 5'-monophosphate phosphohydrolase | guanosine + phosphate <=> GMP(3-) + H2O | intracellular | 3.1.3.1, 3.1.3.2, 3.1.3.25, 3.1.3.31, 3.1.3.5, 3.1.3.6, 3.6.1.11 | BMA10229_A0050 | -
Guanosine 3',5'-cyclic phosphate 5'-nucleotidohydrolase | H2O + 3',5'-cyclic GMP(1-) <=> H(+) + GMP(3-) | intracellular | 3.1.4.17, 3.1.4.35 | BMA10229_A1577 | -
GTP diphosphohydrolase (diphosphate-forming) | H2O + GTP <=> H(+) + diphosphate(3-) + GMP(3-) | intracellular | 3.5.4.25, 3.6.1.19, 3.6.1.55, 3.6.1.8, 3.6.1.9 | BMA10229_A2645 | -
ATP:sulfate adenylyltransferase | H(+) + ATP + sulfate <=> diphosphate(3-) + adenosine 5'-phosphosulfate | intracellular | 2.7.7.4 | BMA10229_A2940 or BMA10229_A2941 or BMA10229_A3189 or MetaCyc_GJI8_2940_MONOMER or MetaCyc_GJI8_2941_MONOMER or MetaCyc_GJI8_3189_MONOMER | -
ATP:adenylylsulfate 3'-phosphotransferase | H(+) + 3'-phosphoadenosine-5'-phosphosulfate + ADP <=> adenosine 5'-phosphosulfate + ATP | intracellular | 2.7.1.25 | BMA10229_A2912 or BMA10229_A3172 or MetaCyc_GJI8_2912_MONOMER | -
XTP pyrophosphohydrolase | H(+) + diphosphate(3-) + 5'-xanthylate(2-) <=> XTP(3-) + H2O | intracellular | 3.6.1.-, 3.6.1.19 | BMA10229_A2645 | -
2'-Deoxyinosine-5'-triphosphate pyrophosphohydrolase | dITP + H2O <=> H(+) + diphosphate(3-) + dIMP | intracellular | 3.6.1.-, 3.6.1.19 | BMA10229_A2645 | -
GTP diphosphate-lyase (cyclizing; 3',5'-cyclic-GMP-forming) | diphosphate(3-) + 3',5'-cyclic GMP(1-) <=> GTP | intracellular | 4.6.1.1, 4.6.1.2 | BMA10229_A2388 | -
1-(5'-Phosphoribosyl)-5-amino-4-imidazolecarboxamide:pyrophosphate phosphoribosyltransferase | 5-phosphoribosyl diphosphate + 5-amino-4-imidazolecarboxyamide <=> diphosphate(3-) + 5-amino-1-(5-phospho-D-ribosyl)imidazole-4-carboxamide(2-) | intracellular | 2.4.2.7 | BMA10229_A1521 | -
1-(5'-Phosphoribosyl)-5-amino-4-(N-succinocarboxamide)-imidazole AMP-lyase | (2S)-2-[5-amino-1-(5-O-phosphonato-beta-D-ribosyl)imidazole-4-carboxamido]succinate <=> 5-amino-1-(5-phospho-D-ribosyl)imidazole-4-carboxamide(2-) + fumarate(2-) | intracellular | 4.3.2.2 | BMA10229_A1216 or MetaCyc_GJI8_1216_MONOMER | -
hypoxanthine:NAD+ oxidoreductase | H2O + hypoxanthine + NAD(+) <=> H(+) + NADH(2-) + 9H-xanthine | intracellular | 1.1.1.204, 1.17.1.4 | BMA10229_A2705 or BMA10229_A2706 | -
xanthine:NAD+ oxidoreductase | H(+) + NADH(2-) + 7,9-dihydro-1H-purine-2,6,8(3H)-trione <=> 9H-xanthine + H2O + NAD(+) | intracellular | 1.1.1.204, 1.17.1.4 | BMA10229_A2705 or BMA10229_A2706 | -
Hypoxanthine:oxygen oxidoreductase | H2O + hypoxanthine + dioxygen <=> 9H-xanthine + hydrogen peroxide | intracellular | 1.17.1.4, 1.17.3.2, 1.2.3.11 | BMA10229_A2705 or BMA10229_A2706 | -
Xanthine:oxygen oxidoreductase | hydrogen peroxide + 7,9-dihydro-1H-purine-2,6,8(3H)-trione <=> 9H-xanthine + H2O + dioxygen | intracellular | 1.17.3.2 | BMA10229_A2705 or BMA10229_A2706 | -
Xanthosine 5'-phosphate phosphohydrolase | H2O + 5'-xanthylate(2-) <=> xanthosine + phosphate | intracellular | 3.1.3.5 | BMA10229_A0050 | -
ATP:GDP phosphotransferase | H(+) + GTP + ADP <=> ATP + GDP(2-) | intracellular | 2.7.4.6, 2.7.4.8 | BMA10229_A0059 or BMA10229_A2427 or MetaCyc_GJI8_59_MONOMER | -
GTP phosphohydrolase | H(+) + H2O + GTP <=> H(+) + GDP(2-) + phosphate | intracellular | 3.6.1.15, 3.6.1.3, 3.6.1.5, 3.6.5.-, 3.6.5.1, 3.6.5.2, 3.6.5.3, 3.6.5.4, 3.6.5.5, 3.6.5.6, 3.6.5.n1 | MetaCyc_GJI8_466_MONOMER or MetaCyc_GJI8_1303_MONOMER or MetaCyc_GJI8_1906_MONOMER or MetaCyc_GJI8_1922_MONOMER | -
(S)-Ureidoglycolate:NADP+ oxidoreductase | H(+) + oxalurate + NADPH <=> (-)-ureidoglycolate + NADP(+) | intracellular | 1.1.1.154 | - | -
ATP:D-ribose-5-phosphate diphosphotransferase | H(+) + AMP + 5-phosphoribosyl diphosphate <=> ATP + D-ribose 5-phosphate | intracellular | 2.7.6.1 | BMA10229_A1502 or MetaCyc_GJI8_1502_MONOMER | -
D-Ribose 1,5-phosphomutase | alpha-D-ribose 1-phosphate(2-) <=> D-ribose 5-phosphate | intracellular | 5.4.2.2, 5.4.2.7 | BMA10229_A2550 | -
AMP phosphoribohydrolase | adenine + D-ribose 5-phosphate <=> AMP + H2O | intracellular | 3.2.2.4 | BMA10229_1685 or MetaCyc_GJI8_5092_MONOMER | -
ADP-ribose ribophosphohydrolase | H2O + ADP-D-ribose <=> 2 H(+) + AMP + D-ribose 5-phosphate | intracellular | 3.6.1.-, 3.6.1.13, 3.6.1.21, 3.6.1.53 | BMA10229_A0722 | -
1-(5-Phosphoribosyl)-5-amino-4-carboxyimidazole:L-aspartate ligase (ADP-forming) | H(+) + (2S)-2-[5-amino-1-(5-O-phosphonato-beta-D-ribosyl)imidazole-4-carboxamido]succinate + ADP + phosphate <=> ATP + L-aspartate(1-) + 5-amino-1-(5-phosphonato-D-ribosyl)imidazole-4-carboxylate | intracellular | 6.3.2.6 | BMA10229_A2429 or MetaCyc_GJI8_2429_MONOMER | -
5-carboxyamino-1-(5-phospho-D-ribosyl)imidazole carboxymutase | 5-amino-1-(5-phosphonato-D-ribosyl)imidazole-4-carboxylate <=> 5-carboxylatoamino-1-(5-O-phosphonato-D-ribosyl)imidazole(3-) | intracellular | 5.4.99.18 | BMA10229_A2430 or MetaCyc_GJI8_2430_MONOMER | -
ATP:ADP phosphatransferase | ATP + ADP <=> ATP + ADP | intracellular | 2.4.2.12, 2.7.4.6, 3.6.4.10 | BMA10229_A0059 or BMA10229_A2427 | -
ATP:AMP phosphotransferase | AMP + ATP <=> 2 ADP | intracellular | 2.7.4.3 | BMA10229_A1049 or MetaCyc_GJI8_1049_MONOMER | -
ATP:adenosine 5'-phosphotransferase | H(+) + AMP + ADP <=> adenosine + ATP | intracellular | 2.7.1.20, 2.7.1.74 | BMA10229_A1286 or BMA10229_A0050 | -
Adenosine 5'-monophosphate phosphohydrolase | adenosine + phosphate <=> AMP + H2O | intracellular | 3.1.3.1, 3.1.3.2, 3.1.3.31, 3.1.3.5, 3.1.3.6, 3.6.1.11, 3.6.1.5, 3.6.1.9 | BMA10229_A0050 or BMA10229_A1286 | -
Adenosine:phosphate alpha-D-ribosyltransferase | adenosine + phosphate <=> adenine + alpha-D-ribose 1-phosphate(2-) | intracellular | 2.4.2.1, 2.4.2.28 | - | -
guanosine:phosphate alpha-D-ribosyltransferase | guanine + alpha-D-ribose 1-phosphate(2-) <=> guanosine + phosphate | intracellular | 2.4.2.1, 2.4.2.15 | - | -
ATP:IDP phosphotransferase | H(+) + ATP + IDP <=> ITP(3-) + ADP | intracellular | 2.7.4.6 | BMA10229_A0059 | -
guanosine 3'-diphosphate 5'-triphosphate 5'-phosphohydrolase | 2 H(+) + guanosine 3',5'-bis(diphosphate) + phosphate <=> H(+) + guanosine 3'-diphosphate 5'-triphosphate + H2O | intracellular | 3.6.1.11, 3.6.1.40 | BMA10229_A0569 or MetaCyc_GJI8_569_MONOMER | -
ATP:GTP 3'-diphosphotransferase | H(+) + AMP + guanosine 3'-diphosphate 5'-triphosphate <=> ATP + GTP | intracellular | 2.7.6.5 | BMA10229_A0204 or MetaCyc_GJI8_204_MONOMER | -
P1,P4-bis(5'-adenosyl)-tetraphosphate nucleotidebisphosphohydrolase | 2 H(+) + 2 ADP <=> P(1),P(4)-bis(5'-adenosyl) tetraphosphate(4-) + H2O | intracellular | 3.6.1.41 | BMA10229_A2752 or MetaCyc_GJI8_2752_MONOMER | -
2',3'-Cyclic GMP 3'-nucleotidohydrolase | H2O + 2',3'-cyclic GMP <=> H(+) + 3'-GMP | intracellular | 3.1.4.16 | BMA10229_A1360 | -
2',3'-Cyclic AMP 3'-nucleotidohydrolase | H2O + 2',3'-cyclic AMP <=> H(+) + 3'-AMP | intracellular | 3.1.4.16 | BMA10229_A1360 | -
ATP:dIDP phosphotransferase | dIDP + ATP <=> dITP + ADP | intracellular | 2.7.4.6 | BMA10229_A0059 | -
ATP phosphohydrolase | H2O + ATP <=> H(+) + ADP + phosphate | intracellular | 3.6.3.6 | MetaCyc_GJI8_3128_MONOMER or MetaCyc_GJI8_421_MONOMER or MetaCyc_GJI8_163_MONOMER | -
Carbamoyl-phosphate:oxamate carbamoyltransferase | oxalurate + phosphate <=> carbamoyl phosphate(2-) + oxamate | intracellular | 2.1.3.5 | - | -

Subsystem: Purine metabolism